Pyrimidine metabolism in Cellvibrio japonicus Ueda107
Subsystem of KBase model GCF_000019225.1, a genome-scale metabolic model of Cellvibrio japonicus Ueda107. It holds 33 reactions and 34 genes.
The model file names no subsystems; reactions are grouped by the subsystem or pathway that their identifiers have in BiGG, VMH, KEGG or MetaCyc, so a group may be only a fragment of its pathway.

reaction | equation | compartment | EC | gene rule | PMID
ATP:CMP phosphotransferase | ATP + CMP + H+ <-> ADP + CDP | cytosol | 2.7.4.14, 2.7.4.25 | CJA_RS10295 | -
2'-Deoxycytidine diphosphate:oxidized-thioredoxin 2'-oxidoreductase | CDP + trdrd -> H2O + dCDP + trdox | cytosol | 1.17.4.1 | CJA_RS07640 or CJA_RS07645 | -
ATP:dCDP phosphotransferase | ATP + dCDP <-> ADP + dCTP | cytosol | 2.7.4.6 | CJA_RS07210 | -
dCTP aminohydrolase | H2O + H+ + dCTP -> NH3 + dUTP | cytosol | 3.5.4.13 | CJA_RS07925 | -
ATP:dUDP phosphotransferase | ATP + dUDP <-> ADP + dUTP | cytosol | 2.7.4.6 | CJA_RS07210 | -
ATP:dCMP phosphotransferase | ATP + H+ + dCMP <-> ADP + dCDP | cytosol | 2.7.4.14, 2.7.4.25 | CJA_RS10295 | -
NADPH:oxidized-thioredoxin oxidoreductase | NADPH + H+ + trdox <-> NADP + trdrd | cytosol | 1.6.4.5, 1.8.1.9 | CJA_RS18015 and CJA_RS12365 | -
2'-Deoxyuridine 5'-diphosphate:oxidized-thioredoxin 2'-oxidoreductase | UDP + trdrd -> H2O + dUDP + trdox | cytosol | 1.17.4.1 | CJA_RS07640 or CJA_RS07645 | -
ATP:dUMP phosphotransferase | ADP + dUDP -> ATP + H+ + dUMP | cytosol | 2.7.4.4, 2.7.4.9 | - | -
2'-Deoxyuridine 5'-monophosphate phosphohydrolase | H2O + dUMP -> Phosphate + Deoxyuridine | cytosol | 3.1.3.5 | CJA_RS09485 | -
5,10-Methylenetetrahydrofolate:dUMP C-methyltransferase | 5-10-Methylenetetrahydrofolate + dUMP -> dTMP + Dihydrofolate | cytosol | 2.1.1.45 | CJA_RS02300 | -
Thymidylate 5'-phosphohydrolase | H2O + dTMP -> Phosphate + Thymidine | cytosol | 3.1.3.35, 3.1.3.5 | CJA_RS09485 | -
thymidine:phosphate deoxy-alpha-D-ribosyltransferase | Phosphate + Thymidine <-> Thymine + deoxyribose-1-phosphate | cytosol | 2.4.2.2, 2.4.2.4 | CJA_RS13115 and CJA_RS14860 and CJA_RS13150 | -
ATP:dTMP phosphotransferase | ATP + H+ + dTMP <-> ADP + dTDP | cytosol | 2.7.4.12, 2.7.4.13, 2.7.4.9 | CJA_RS09715 and CJA_RS03195 | -
ATP:dTDP phosphotransferase | ATP + dTDP <-> ADP + TTP | cytosol | 2.7.4.6 | CJA_RS07210 | -
ATP:CDP phosphotransferase | ATP + CDP <-> ADP + CTP | cytosol | 2.7.4.6 | CJA_RS07210 | -
UTP:ammonia ligase(ADP-forming) | ATP + NH3 + UTP <-> ADP + Phosphate + CTP + 2 H+ | cytosol | 6.3.4.2 | CJA_RS10805 | -
CTP aminohydrolase | H2O + CTP + H+ -> NH3 + UTP | cytosol | 3.5.4.13 | CJA_RS07925 | -
UTP:L-glutamine amido-ligase (ADP-forming) | H2O + ATP + L-Glutamine + UTP -> ADP + Phosphate + L-Glutamate + CTP + 2 H+ | cytosol | 6.3.4.2 | CJA_RS10805 | -
ATP:UDP phosphotransferase | ATP + UDP <-> ADP + UTP | cytosol | 2.7.4.6 | CJA_RS07210 | -
2'-Deoxycytidine 5'-monophosphate phosphohydrolase | H2O + dCMP -> Phosphate + Deoxycytidine | cytosol | 3.1.3.-, 3.1.3.5 | CJA_RS09485 | -
Cytosine aminohydrolase | H2O + H+ + Cytosine -> NH3 + Uracil | cytosol | 3.5.4.1 | CJA_RS01610 | -
uracil hydro-lyase (adding D-ribose 5-phosphate;pseudouridine-5'-phosphate-forming) | Uracil + ribose-5-phosphate -> H2O + Pseudouridine 5'-phosphate | cytosol | 3.2.-.-, 4.2.1.70 | (CJA_RS08520 and CJA_RS02155) or (CJA_RS08130 and CJA_RS07860 and CJA_RS05305 and CJA_RS15425 and CJA_RS08775 and CJA_RS09580 and CJA_RS09705 and CJA_RS12420 and CJA_RS09605) | -
Orotidine-5'-phosphate:diphosphate phospho-alpha-D-ribosyl-transferase | PRPP + Orotate -> PPi + H+ + Orotidylic acid | cytosol | 2.4.2.10 | CJA_RS17005 | -
orotidine-5'-phosphate carboxy-lyase (UMP-forming) | H+ + Orotidylic acid -> CO2 + UMP | cytosol | 4.1.1.23 | CJA_RS15240 and CJA_RS10300 | -
Uridine 5'-monophosphate phosphohydrolase | H2O + UMP -> Phosphate + Uridine | cytosol | 3.1.3.5 | CJA_RS09485 | -
ATP:UMP phosphotransferase | ATP + H+ + UMP -> ADP + UDP | cytosol | 2.7.4.14, 2.7.4.22, 2.7.4.4 | - | -
(S)-Dihydroorotate amidohydrolase | H2O + S-Dihydroorotate <-> H+ + N-Carbamoyl-L-aspartate | cytosol | 3.5.2.3 | CJA_RS12495 | -
Cytidine-5'-monophosphate phosphohydrolase | H2O + CMP -> Phosphate + Cytidine | cytosol | 3.1.3.5, 3.1.3.91 | CJA_RS09485 | -
ITP:cytidine 5'-phosphotransferase | ITP + Cytidine <-> CMP + H+ + IDP | cytosol | 2.7.1.48 | CJA_RS10295 | -
5-Methylcytosine aminohydrolase | H2O + H+ + 5-Methylcytosine -> NH3 + Thymine | cytosol | 3.5.4.1 | CJA_RS01610 | -
hydrogen-carbonate:L-glutamine amido-ligase (ADP-forming, carbamate-phosphorylating) | H2O + 2 ATP + L-Glutamine + H2CO3 -> 2 ADP + Phosphate + L-Glutamate + 2 H+ + Carbamoylphosphate | cytosol | 6.3.5.5 | CJA_RS12985 and CJA_RS12980 | -
Carbamoyl-phosphate:L-aspartate carbamoyltransferase | L-Aspartate + Carbamoylphosphate -> Phosphate + H+ + N-Carbamoyl-L-aspartate | cytosol | 2.1.3.2 | CJA_RS11680 | -